ModelinRefCondition_cmp (SystemsBioinformatics/cbmpy): Methionine Metabolism
Organism: an organism or community that the file does not name
5 reactions.
The model file names no subsystems; reactions are grouped by the subsystem or pathway that their identifiers have in BiGG, VMH, KEGG or MetaCyc, so a group may be only a fragment of its pathway.

- Acetyl-CoA + L-Homoserine => CoA + O Acetyl L homoserine in the cytosol. homoserine O-trans-acetylase (EC 2.3.1.31), no gene assigned.
- H2O + S-Adenosyl-L-homocysteine => Adenosine + L-Homocysteine in the cytosol. adenosylhomocysteinase (EC 3.3.1.1), no gene assigned.
- L-Homocysteine + 5-Methyltetrahydrofolate => H+ + 5,6,7,8-Tetrahydrofolate + L-Methionine in the cytosol. methionine synthase irreversible (EC 2.1.1.13), no gene assigned.
- ATP + H2O + L-Methionine => Diphosphate + Phosphate + S-Adenosyl-L-methionine in the cytosol. methionine adenosyltransferase (EC 2.5.1.6), no gene assigned.
- H2O + L-Cystathionine => Pyruvate + L-Homocysteine + Ammonium in the cytosol. cystathionine b-lyase (EC 4.4.1.8), no gene assigned.